Pathway: Alanine, aspartate and glutamate metabolism - Sulfitobacter sp. TCYB15
KEGG pathway suly00250
Organism: Sulfitobacter sp. TCYB15 (Prokaryotes > Bacteria > Alphaproteobacteria > Sulfitobacter)
Genes are placed on KEGG's reference pathway by orthology. The organism may not use every step.
Only part of this genome's gene assignments is listed here.
Class: Metabolism > Amino acid metabolism

## Reactions
  4-Aminobutanoate <=> Succinate semialdehyde. 4-Aminobutanoate + 2-Oxoglutarate <=> Succinate semialdehyde + L-Glutamate (R01648, EC 2.6.1.19). Catalysed by 4-aminobutyrate aminotransferase / (S)-3-amino-2-methylpropionate transaminase / 5-aminovalerate transaminase: gabT (ABM428_01505).
  L-Glutamate <=> Ammonia + 2-Oxoglutarate. L-Glutamate + NAD+ + H2O <=> 2-Oxoglutarate + Ammonia + NADH + H+ (R00243, EC 1.4.1.3). Catalysed by glutamate dehydrogenase (NAD(P)+): ABM428_11980.
  L-Glutamate <=> Ammonia + 2-Oxoglutarate. L-Glutamate + NADP+ + H2O <=> 2-Oxoglutarate + Ammonia + NADPH + H+ (R00248, EC 1.4.1.13, 1.4.1.3). Catalysed by glutamate dehydrogenase (NAD(P)+): ABM428_11980; glutamate synthase (NADPH) large chain: gltB (ABM428_02350).
  L-Glutamine + 2-Oxoglutarate => L-Glutamate. 2 L-Glutamate + NADP+ <=> L-Glutamine + 2-Oxoglutarate + NADPH + H+ (R00114, EC 1.4.1.13). Catalysed by glutamate synthase (NADPH) large chain: gltB.
  L-Glutamine => Ammonia + L-Glutamate. L-Glutamine + H2O <=> L-Glutamate + Ammonia (R00256, EC 3.5.1.2, 6.3.5.5). Catalysed by carbamoyl-phosphate synthase large subunit: carB (ABM428_12690); carbamoyl-phosphate synthase small subunit: carA (ABM428_11395); phosphoribosylformylglycinamidine synthase subunit PurQ / glutaminase: purQ (ABM428_09990).
  L-Glutamine => Carbamoyl phosphate. 2 ATP + L-Glutamine + HCO3- + H2O <=> 2 ADP + Orthophosphate + L-Glutamate + Carbamoyl phosphate (R00575, EC 6.3.5.5). Catalysed by carbamoyl-phosphate synthase large subunit: carB; carbamoyl-phosphate synthase small subunit: carA.
  L-Glutamine => D-Glucosamine 6-phosphate. L-Glutamine + D-Fructose 6-phosphate <=> L-Glutamate + D-Glucosamine 6-phosphate (R00768, EC 2.6.1.16). Catalysed by glutamine---fructose-6-phosphate transaminase (isomerizing): glmS (ABM428_10990).
  L-Glutamine => 5-Phosphoribosylamine. 5-Phosphoribosylamine + Diphosphate + L-Glutamate <=> L-Glutamine + 5-Phospho-alpha-D-ribose 1-diphosphate + H2O (R01072, EC 2.4.2.14). Catalysed by amidophosphoribosyltransferase: purF (ABM428_10700).
  (S)-1-Pyrroline-5-carboxylate <=> L-Glutamate. (S)-1-Pyrroline-5-carboxylate + NAD+ + 2 H2O <=> L-Glutamate + NADH + H+ (R00707, EC 1.2.1.88). Catalysed by RHH-type transcriptional regulator, proline utilization regulon repressor / proline dehydrogenase / delta 1-pyrroline-5-carboxylate dehydrogenase: putA (ABM428_12085).
  (S)-1-Pyrroline-5-carboxylate <=> L-Glutamate. (S)-1-Pyrroline-5-carboxylate + NADP+ + 2 H2O <=> L-Glutamate + NADPH + H+ (R00708, EC 1.2.1.88). Catalysed by RHH-type transcriptional regulator, proline utilization regulon repressor / proline dehydrogenase / delta 1-pyrroline-5-carboxylate dehydrogenase: putA.
  Pyruvate => L-Alanine. L-Alanine + NAD+ + H2O <=> Pyruvate + Ammonia + NADH + H+ (R00396, EC 1.4.1.1). Catalysed by alanine dehydrogenase: ald (ABM428_03240).
  L-Asparagine => L-Aspartate. L-Asparagine + H2O <=> L-Aspartate + Ammonia (R00485, EC 3.5.1.1). Catalysed by L-asparaginase: ABM428_05935.
  L-Aspartate <=> L-Asparagine. ATP + L-Aspartate + L-Glutamine + H2O <=> AMP + Diphosphate + L-Asparagine + L-Glutamate (R00578, EC 6.3.5.4). Catalysed by asparagine synthase (glutamine-hydrolysing): asnB (ABM428_17450).
  N6-(1,2-Dicarboxyethyl)-AMP => Fumarate. N6-(1,2-Dicarboxyethyl)-AMP <=> Fumarate + AMP (R01083, EC 4.3.2.2). Catalysed by adenylosuccinate lyase: purB (ABM428_11650).
  N-(L-Arginino)succinate => Fumarate. N-(L-Arginino)succinate <=> Fumarate + L-Arginine (R01086, EC 4.3.2.1). Catalysed by argininosuccinate lyase: argH (ABM428_03850).
